One subsystem of Path2Models BMID000000140634, a genome-scale metabolic model of Rickettsia rickettsii str. Hauke: 10 reactions and 5 genes.
The model assigns no subsystems; reactions are grouped by the KEGG pathway of their KEGG reaction, so a group may be only a fragment of its pathway. Arrows are two-way because the pipeline did not curate directions.

reaction | equation | compartment | EC | gene rule | PMID
Biotinyl-5'-AMP:apo-[carboxylase] ligase (AMP-forming) | H(+) + AMP + Holo-[carboxylase] ⇌ biotinyl-5'-AMP + Apo-[carboxylase] | intracellular | 6.3.4.10, 6.3.4.11, 6.3.4.15, 6.3.4.9 | RPM_03860 | -
biotin:CoA ligase (AMP-forming) | H(+) + ATP + biotin ⇌ diphosphate(3-) + biotinyl-5'-AMP | intracellular | 6.2.1.11, 6.3.4.10, 6.3.4.11, 6.3.4.15, 6.3.4.9 | RPM_03860 | -
3-hydroxyglutaryl-[acp]-methyl-ester:NADP+ oxidoreductase | H(+) + NADPH + 3-Ketoglutaryl-[acp] methyl ester ⇌ NADP(+) + 3-Hydroxyglutaryl-[acp] methyl ester | intracellular | 1.1.1.100 | RPM_06520 | -
3-hydroxyglutaryl-[acp]-methyl-ester hydro-lyase | H2O + Enoylglutaryl-[acp] methyl ester ⇌ 3-Hydroxyglutaryl-[acp] methyl ester | intracellular | 4.2.1.59 | RPM_00040 | -
glutaryl-[acp]-methyl-ester:NADP+ oxidoreductase | H(+) + NADPH + Enoylglutaryl-[acp] methyl ester ⇌ NADP(+) + Glutaryl-[acp] methyl ester | intracellular | 1.3.1.10 | RPM_02765 | -
glutaryl-[acp]-methyl-ester:malonyl-[acyl-carrier protein] C-acyltransferase (decarboxylating) | CO(2) + holo-[acyl-carrier protein] + 3-Ketopimeloyl-[acp] methyl ester ⇌ carboxyacetyl-[acyl-carrier protein] + Glutaryl-[acp] methyl ester | intracellular | 2.3.1.179, 2.3.1.41 | RPM_06530 | -
malonyl-[acyl-carrier protein]-methyl-ester:malonyl-[acyl-carrier protein] C-acyltransferase | CO(2) + holo-[acyl-carrier protein] + 3-Ketoglutaryl-[acp] methyl ester ⇌ carboxyacetyl-[acyl-carrier protein] + Malonyl-[acp] methyl ester | intracellular | 2.3.1.179, 2.3.1.41 | RPM_06530 | -
3-hydroxypimeloyl-[acp]-methyl-ester:NADP+ oxidoreductase | H(+) + NADPH + 3-Ketopimeloyl-[acp] methyl ester ⇌ NADP(+) + 3-Hydroxypimeloyl-[acp] methyl ester | intracellular | 1.1.1.100 | RPM_06520 | -
3-hydroxypimeloyl-[acp]-methyl-ester hydro-lyase | H2O + Enoylpimeloyl-[acp] methyl ester ⇌ 3-Hydroxypimeloyl-[acp] methyl ester | intracellular | 4.2.1.59 | RPM_00040 | -
pimelyl-[acyl-carrier protein]-methyl-ester:NADP+ oxidoreductase | H(+) + NADPH + Enoylpimeloyl-[acp] methyl ester ⇌ Pimelyl-[acyl-carrier protein] methyl ester + NADP(+) | intracellular | 1.3.1.10 | RPM_02765 | -

Subsystem: Biotin metabolism